Phenylalanine, tyrosine and tryptophan biosynthesis - Streptococcus agalactiae CJB111
KEGG pathway sagj00400
Organism: Streptococcus agalactiae CJB111 (Prokaryotes > Bacteria > Bacilli > Streptococcus)
Projected from a reference pathway through KEGG orthologs, so not all of it need apply to this organism.
Class: Metabolism > Amino acid metabolism

Shikimate pathway, phosphoenolpyruvate + erythrose-4P => chorismate (module M00022, partly present):
1. Phosphoenolpyruvate + D-Erythrose 4-phosphate => 2-Dehydro-3-deoxy-D-arabino-heptonate 7-phosphate. Phosphoenolpyruvate + D-Erythrose 4-phosphate + H2O <=> 2-Dehydro-3-deoxy-D-arabino-heptonate 7-phosphate + Orthophosphate (R01826, EC 2.5.1.54). Catalysed by 3-deoxy-7-phosphoheptulonate synthase: ID870_01310.
2. 2-Dehydro-3-deoxy-D-arabino-heptonate 7-phosphate => 3-Dehydroquinate. 2-Dehydro-3-deoxy-D-arabino-heptonate 7-phosphate <=> 3-Dehydroquinate + Orthophosphate (R03083, EC 4.2.3.4). Catalysed by 3-dehydroquinate synthase: ID870_02745.
3. 3-Dehydroquinate <=> 3-Dehydroshikimate. 3-Dehydroquinate <=> 3-Dehydroshikimate + H2O (R03084, EC 4.2.1.10). Catalysed by 3-dehydroquinate dehydratase I: ID870_02740.
4. 3-Dehydroshikimate <=> Shikimate. Reaction R02413. No gene is listed for this step.
5. Shikimate => Shikimate 3-phosphate. ATP + Shikimate <=> ADP + Shikimate 3-phosphate (R02412, EC 2.7.1.71). Catalysed by shikimate kinase: ID870_06430.
6. Shikimate 3-phosphate <=> 5-O-(1-Carboxyvinyl)-3-phosphoshikimate. Phosphoenolpyruvate + Shikimate 3-phosphate <=> Orthophosphate + 5-O-(1-Carboxyvinyl)-3-phosphoshikimate (R03460, EC 2.5.1.19). Catalysed by 3-phosphoshikimate 1-carboxyvinyltransferase: aroA (ID870_06435).
7. 5-O-(1-Carboxyvinyl)-3-phosphoshikimate => Chorismate. 5-O-(1-Carboxyvinyl)-3-phosphoshikimate <=> Chorismate + Orthophosphate (R01714, EC 4.2.3.5). Catalysed by chorismate synthase: aroC (ID870_02750).

Further reactions:
Chorismate => Anthranilate. Chorismate + Ammonia <=> Anthranilate + Pyruvate + H2O (R00985, EC 4.1.3.27). Catalysed by anthranilate synthase component II: ID870_06955.
Chorismate => Anthranilate. Chorismate + L-Glutamine <=> Anthranilate + Pyruvate + L-Glutamate (R00986, EC 4.1.3.27). Catalysed by anthranilate synthase component II: ID870_06955.
Chorismate <=> Prephenate (R01715, EC 5.4.99.5). Catalysed by chorismate mutase: ID870_06575.
